# Phosphatidylcholine Biosynthesis PC(22:1(13Z)/22:1(13Z)) (SMP0014845, PW015716)

Organism: Homo sapiens
Category: Metabolite Pathway / Metabolic

## Reactions
1. Ethanolamine + Adenosine triphosphate => Adenosine diphosphate + Hydrogen Ion + O-Phosphoethanolamine; catalysed by Choline kinase alpha (CHKA); EC 2.7.1.82
2. Cytidine triphosphate + O-Phosphoethanolamine => CDP-Ethanolamine + Pyrophosphate; catalysed by Ethanolamine-phosphate cytidylyltransferase (PCYT2); EC 2.7.7.14
3. CDP-Ethanolamine + DG(22:1(13Z)/22:1(13Z)/0:0) => Cytidine monophosphate + PE(22:1(13Z)/22:1(13Z)); catalysed by Choline/ethanolaminephosphotransferase 1 (CEPT1)
4. PE(22:1(13Z)/22:1(13Z)) + S-Adenosylmethionine => S-Adenosylhomocysteine + PE-NMe(22:1(13Z)/22:1(13Z)); catalysed by Phosphatidylethanolamine N-methyltransferase (PEMT)
5. PE-NMe(22:1(13Z)/22:1(13Z)) + S-Adenosylmethionine => S-Adenosylhomocysteine + PE-NMe2(22:1(13Z)/22:1(13Z)); catalysed by Phosphatidylethanolamine N-methyltransferase (PEMT); EC 2.1.1.71
6. PE-NMe2(22:1(13Z)/22:1(13Z)) + S-Adenosylmethionine => S-Adenosylhomocysteine + PC(22:1(13Z)/22:1(13Z)); catalysed by Phosphatidylethanolamine N-methyltransferase (PEMT); EC 2.1.1.71
7. Choline + Adenosine triphosphate => Adenosine diphosphate + Phosphorylcholine; catalysed by Choline kinase alpha (CHKA)
8. Cytidine triphosphate + Phosphorylcholine => CDP-Choline + Pyrophosphate; catalysed by Choline-phosphate cytidylyltransferase A (PCYT1A); EC 2.7.7.15
9. CDP-Choline + DG(22:1(13Z)/22:1(13Z)/0:0) => Cytidine monophosphate + Hydrogen Ion + PC(22:1(13Z)/22:1(13Z)); catalysed by Choline/ethanolaminephosphotransferase 1 (CEPT1)
10. PS(22:1(13Z)/22:1(13Z)) => PE(22:1(13Z)/22:1(13Z)) + Carbon dioxide; catalysed by Phosphatidylserine decarboxylase proenzyme (PISD)

## Proteins
Phosphatidylethanolamine N-methyltransferase (PEMT, Q9UBM1); Phosphatidylserine decarboxylase proenzyme (PISD, Q9UG56); Ethanolamine-phosphate cytidylyltransferase (PCYT2, Q99447); Choline/ethanolaminephosphotransferase 1 (CEPT1, Q9Y6K0); Choline kinase alpha (CHKA, P35790); Choline-phosphate cytidylyltransferase A (PCYT1A, P49585)

## Metabolites
Adenosine diphosphate; Adenosine triphosphate; CDP-Choline; CDP-Ethanolamine; Carbon dioxide; Choline; Cytidine monophosphate; Cytidine triphosphate; DG(22:1(13Z)/22:1(13Z)/0:0); Ethanolamine; Hydrogen Ion; O-Phosphoethanolamine; PC(22:1(13Z)/22:1(13Z)); PE(22:1(13Z)/22:1(13Z)); PE-NMe(22:1(13Z)/22:1(13Z)); PE-NMe2(22:1(13Z)/22:1(13Z)); PS(22:1(13Z)/22:1(13Z)); Phosphorylcholine; Pyrophosphate; S-Adenosylhomocysteine; S-Adenosylmethionine

## Summary
Phosphatidylcholines (PC) are a class of phospholipids that incorporate a phosphocholine headgroup into a diacylglycerol backbone. They are the most abundant phospholipid in eukaryotic cell membranes and has both structural and signalling roles. In eukaryotes, there exist two phosphatidylcholine biosynthesis pathways: the Kennedy pathway and the methylation pathway. The Kennedy pathway begins with the direct phosphorylation of free choline into phosphocholine followed by conversion into CDP-choline and subsequently phosphatidylcholine. It is the major synthesis route in animals. The methylation pathway involves the 3 successive methylations of phosphatidylethanolamine to form phosphatidylcholine. The first reaction of the Kennedy pathway involves the cytosol-localized enzyme choline/ethanolamine kinase catalyzing the conversion of choline into phosphocholine. Second, choline-phosphate cytidylyltransferase, localized to the endoplasmic reticulum membrane, catalyzes the conversion of phosphocholine to CDP-choline. Last, choline/ethanolaminephosphotransferase catalyzes phosphatidylcholine biosynthesis from CDP-choline. It requires either magnesium or manganese ions as cofactors. A parallel Kennedy pathway forms phosphatidylethanolamine from ethanolamine - the only difference being a different enzyme, ethanolamine-phosphate cytidylyltransferase, catalyzing the second step. Phosphatidylethanolamine is also synthesized from phosphatidylserine in the mitochondrial membrane by phosphatidylserine decarboxylase. Phosphatidylethanolamine funnels into the methylation pathway in which phosphatidylethanolamine N-methyltransferase (PEMT) then catalyzes three sequential N-methylation steps to convert phosphatidylethanolamine to phosphatidylcholine. PEMT uses S-adenosyl-L-methionine as a methyl donor.

## References
PMID 19915674, PMID 22791820, PMID 10893425, PMID 24387990, PMID 24387991, PMID 7918629, PMID 9083101, PMID 14702039